Fatty acid metabolism - Nocardia seriolae
KEGG pathway nsr01212
Organism: Nocardia seriolae (Prokaryotes > Bacteria > Actinomycetota > Nocardia)
Genes are placed on KEGG's reference pathway by orthology. The organism may not use every step.
Class: Pathway map

Fatty acid biosynthesis, elongation (module M00083, complete in this genome)
(1) Acetyl-[acyl-carrier protein] + Malonyl-[acyl-carrier protein] => Acetoacetyl-[acp]. Acetyl-[acyl-carrier protein] + Malonyl-[acyl-carrier protein] <=> Acetoacetyl-[acp] + CO2 + Acyl-carrier protein (R04355, EC 2.3.1.179, 2.3.1.-). Catalysed by 3-oxoacyl-[acyl-carrier-protein] synthase II: fabF (NS506_03603), NS506_03669, NS506_03670, NS506_03672; fatty acid synthase, bacteria type: NS506_02387.
(2) Acetoacetyl-[acp] => (3R)-3-Hydroxybutanoyl-[acyl-carrier protein]. (3R)-3-Hydroxybutanoyl-[acyl-carrier protein] + NADP+ <=> Acetoacetyl-[acp] + NADPH + H+ (R04533, EC 1.1.1.100, 2.3.1.-). Catalysed by 3-oxoacyl-[acyl-carrier protein] reductase: NS506_01056, NS506_01278, NS506_03295, NS506_03674, NS506_04039, NS506_04393, NS506_05455, NS506_05763, NS506_06456, NS506_07070; fatty acid synthase, bacteria type: NS506_02387.
(3) (3R)-3-Hydroxybutanoyl-[acyl-carrier protein] => But-2-enoyl-[acyl-carrier protein]. (3R)-3-Hydroxybutanoyl-[acyl-carrier protein] <=> But-2-enoyl-[acyl-carrier protein] + H2O (R04428, EC 4.2.1.59, 2.3.1.-). Catalysed by 3-hydroxyacyl-[acyl-carrier-protein] dehydratase: fabZ (NS506_03671), NS506_03673; fatty acid synthase, bacteria type: NS506_02387.
(4) But-2-enoyl-[acyl-carrier protein] => Butyryl-[acp]. Butyryl-[acp] + NAD+ <=> But-2-enoyl-[acyl-carrier protein] + NADH + H+ (R04429, EC 2.3.1.-). Catalysed by fatty acid synthase, bacteria type: NS506_02387.
(5) Butyryl-[acp] + Malonyl-[acyl-carrier protein] => 3-Oxohexanoyl-[acp]. Butyryl-[acp] + Malonyl-[acyl-carrier protein] <=> 3-Oxohexanoyl-[acp] + CO2 + Acyl-carrier protein (R04952, EC 2.3.1.179, 2.3.1.-). Catalysed by 3-oxoacyl-[acyl-carrier-protein] synthase II: fabF, NS506_03669, NS506_03670, NS506_03672; fatty acid synthase, bacteria type: NS506_02387.
(6) 3-Oxohexanoyl-[acp] => (3R)-3-Hydroxyhexanoyl-[acyl-carrier protein]. (3R)-3-Hydroxyhexanoyl-[acyl-carrier protein] + NADP+ <=> 3-Oxohexanoyl-[acp] + NADPH + H+ (R04953, EC 1.1.1.100, 2.3.1.-). Catalysed by 3-oxoacyl-[acyl-carrier protein] reductase: NS506_01056, NS506_01278, NS506_03295, NS506_03674, NS506_04039, NS506_04393, NS506_05455, NS506_05763, NS506_06456, NS506_07070; fatty acid synthase, bacteria type: NS506_02387.
(7) (3R)-3-Hydroxyhexanoyl-[acyl-carrier protein] => trans-Hex-2-enoyl-[acp]. (3R)-3-Hydroxyhexanoyl-[acyl-carrier protein] <=> trans-Hex-2-enoyl-[acp] + H2O (R04954, EC 4.2.1.59, 2.3.1.-). Catalysed by 3-hydroxyacyl-[acyl-carrier-protein] dehydratase: fabZ, NS506_03673; fatty acid synthase, bacteria type: NS506_02387.
(8) trans-Hex-2-enoyl-[acp] => Hexanoyl-[acp]. Hexanoyl-[acp] + NAD+ <=> trans-Hex-2-enoyl-[acp] + NADH + H+ (R04955, EC 2.3.1.-). Catalysed by fatty acid synthase, bacteria type: NS506_02387.
(9) Hexanoyl-[acp] + Malonyl-[acyl-carrier protein] => 3-Oxooctanoyl-[acp]. Hexanoyl-[acp] + Malonyl-[acyl-carrier protein] <=> 3-Oxooctanoyl-[acp] + CO2 + Acyl-carrier protein (R04957, EC 2.3.1.179, 2.3.1.-). Catalysed by 3-oxoacyl-[acyl-carrier-protein] synthase II: fabF, NS506_03669, NS506_03670, NS506_03672; fatty acid synthase, bacteria type: NS506_02387.
(10) 3-Oxooctanoyl-[acp] => (3R)-3-Hydroxyoctanoyl-[acyl-carrier protein]. (3R)-3-Hydroxyoctanoyl-[acyl-carrier protein] + NADP+ <=> 3-Oxooctanoyl-[acp] + NADPH + H+ (R04536, EC 1.1.1.100, 2.3.1.-). Catalysed by 3-oxoacyl-[acyl-carrier protein] reductase: NS506_01056, NS506_01278, NS506_03295, NS506_03674, NS506_04039, NS506_04393, NS506_05455, NS506_05763, NS506_06456, NS506_07070; fatty acid synthase, bacteria type: NS506_02387.
(11) (3R)-3-Hydroxyoctanoyl-[acyl-carrier protein] => trans-Oct-2-enoyl-[acp]. (3R)-3-Hydroxyoctanoyl-[acyl-carrier protein] <=> trans-Oct-2-enoyl-[acp] + H2O (R04537, EC 4.2.1.59, 2.3.1.-). Catalysed by 3-hydroxyacyl-[acyl-carrier-protein] dehydratase: fabZ, NS506_03673; fatty acid synthase, bacteria type: NS506_02387.
(12) trans-Oct-2-enoyl-[acp] => Octanoyl-[acp]. Octanoyl-[acp] + NAD+ <=> trans-Oct-2-enoyl-[acp] + NADH + H+ (R04958, EC 2.3.1.-). Catalysed by fatty acid synthase, bacteria type: NS506_02387.
(13) Octanoyl-[acp] + Malonyl-[acyl-carrier protein] => 3-Oxodecanoyl-[acp]. Octanoyl-[acp] + Malonyl-[acyl-carrier protein] <=> 3-Oxodecanoyl-[acp] + CO2 + Acyl-carrier protein (R04960, EC 2.3.1.179, 2.3.1.-). Catalysed by 3-oxoacyl-[acyl-carrier-protein] synthase II: fabF, NS506_03669, NS506_03670, NS506_03672; fatty acid synthase, bacteria type: NS506_02387.
(14) 3-Oxodecanoyl-[acp] => (3R)-3-Hydroxydecanoyl-[acyl-carrier protein]. (3R)-3-Hydroxydecanoyl-[acyl-carrier protein] + NADP+ <=> 3-Oxodecanoyl-[acp] + NADPH (R04534, EC 1.1.1.100, 2.3.1.-). Catalysed by 3-oxoacyl-[acyl-carrier protein] reductase: NS506_01056, NS506_01278, NS506_03295, NS506_03674, NS506_04039, NS506_04393, NS506_05455, NS506_05763, NS506_06456, NS506_07070; fatty acid synthase, bacteria type: NS506_02387.
(15) (3R)-3-Hydroxydecanoyl-[acyl-carrier protein] => trans-Dec-2-enoyl-[acp]. (3R)-3-Hydroxydecanoyl-[acyl-carrier protein] <=> trans-Dec-2-enoyl-[acp] + H2O (R04535, EC 4.2.1.59, 2.3.1.-). Catalysed by 3-hydroxyacyl-[acyl-carrier-protein] dehydratase: fabZ, NS506_03673; fatty acid synthase, bacteria type: NS506_02387.
(16) trans-Dec-2-enoyl-[acp] => Decanoyl-[acp]. Decanoyl-[acp] + NAD+ <=> trans-Dec-2-enoyl-[acp] + NADH + H+ (R04961, EC 2.3.1.-). Catalysed by fatty acid synthase, bacteria type: NS506_02387.
(17) Decanoyl-[acp] + Malonyl-[acyl-carrier protein] => 3-Oxododecanoyl-[acp]. Decanoyl-[acp] + Malonyl-[acyl-carrier protein] <=> 3-Oxododecanoyl-[acp] + CO2 + Acyl-carrier protein (R04963, EC 2.3.1.179, 2.3.1.-). Catalysed by 3-oxoacyl-[acyl-carrier-protein] synthase II: fabF, NS506_03669, NS506_03670, NS506_03672; fatty acid synthase, bacteria type: NS506_02387.
(18) 3-Oxododecanoyl-[acp] => (3R)-3-Hydroxydodecanoyl-[acyl-carrier protein]. (3R)-3-Hydroxydodecanoyl-[acyl-carrier protein] + NADP+ <=> 3-Oxododecanoyl-[acp] + NADPH + H+ (R04964, EC 1.1.1.100, 2.3.1.-). Catalysed by 3-oxoacyl-[acyl-carrier protein] reductase: NS506_01056, NS506_01278, NS506_03295, NS506_03674, NS506_04039, NS506_04393, NS506_05455, NS506_05763, NS506_06456, NS506_07070; fatty acid synthase, bacteria type: NS506_02387.
(19) (3R)-3-Hydroxydodecanoyl-[acyl-carrier protein] => trans-Dodec-2-enoyl-[acp]. (3R)-3-Hydroxydodecanoyl-[acyl-carrier protein] <=> trans-Dodec-2-enoyl-[acp] + H2O (R04965, EC 4.2.1.59, 2.3.1.-). Catalysed by 3-hydroxyacyl-[acyl-carrier-protein] dehydratase: fabZ, NS506_03673; fatty acid synthase, bacteria type: NS506_02387.
(20) trans-Dodec-2-enoyl-[acp] => Dodecanoyl-[acyl-carrier protein]. Dodecanoyl-[acyl-carrier protein] + NAD+ <=> trans-Dodec-2-enoyl-[acp] + NADH + H+ (R04724, EC 2.3.1.-). Catalysed by fatty acid synthase, bacteria type: NS506_02387.
(21) Dodecanoyl-[acyl-carrier protein] + Malonyl-[acyl-carrier protein] => 3-Oxotetradecanoyl-[acp]. Dodecanoyl-[acyl-carrier protein] + Malonyl-[acyl-carrier protein] <=> 3-Oxotetradecanoyl-[acp] + CO2 + Acyl-carrier protein (R04726, EC 2.3.1.179, 2.3.1.-). Catalysed by 3-oxoacyl-[acyl-carrier-protein] synthase II: fabF, NS506_03669, NS506_03670, NS506_03672; fatty acid synthase, bacteria type: NS506_02387.
(22) 3-Oxotetradecanoyl-[acp] => (3R)-3-Hydroxytetradecanoyl-[acyl-carrier protein]. (3R)-3-Hydroxytetradecanoyl-[acyl-carrier protein] + NADP+ <=> 3-Oxotetradecanoyl-[acp] + NADPH + H+ (R04566, EC 1.1.1.100, 2.3.1.-). Catalysed by 3-oxoacyl-[acyl-carrier protein] reductase: NS506_01056, NS506_01278, NS506_03295, NS506_03674, NS506_04039, NS506_04393, NS506_05455, NS506_05763, NS506_06456, NS506_07070; fatty acid synthase, bacteria type: NS506_02387.
(23) (3R)-3-Hydroxytetradecanoyl-[acyl-carrier protein] => trans-Tetradec-2-enoyl-[acp]. (3R)-3-Hydroxytetradecanoyl-[acyl-carrier protein] <=> trans-Tetradec-2-enoyl-[acp] + H2O (R04568, EC 4.2.1.59, 2.3.1.-). Catalysed by 3-hydroxyacyl-[acyl-carrier-protein] dehydratase: fabZ, NS506_03673; fatty acid synthase, bacteria type: NS506_02387.
(24) trans-Tetradec-2-enoyl-[acp] => Tetradecanoyl-[acp]. Tetradecanoyl-[acp] + NAD+ <=> trans-Tetradec-2-enoyl-[acp] + NADH + H+ (R04966, EC 2.3.1.-). Catalysed by fatty acid synthase, bacteria type: NS506_02387.
(25) Tetradecanoyl-[acp] + Malonyl-[acyl-carrier protein] => 3-Oxohexadecanoyl-[acp]. Tetradecanoyl-[acp] + Malonyl-[acyl-carrier protein] <=> 3-Oxohexadecanoyl-[acp] + CO2 + Acyl-carrier protein (R04968, EC 2.3.1.179, 2.3.1.-). Catalysed by 3-oxoacyl-[acyl-carrier-protein] synthase II: fabF, NS506_03669, NS506_03670, NS506_03672; fatty acid synthase, bacteria type: NS506_02387.
(26) 3-Oxohexadecanoyl-[acp] => (3R)-3-Hydroxypalmitoyl-[acyl-carrier protein]. (3R)-3-Hydroxypalmitoyl-[acyl-carrier protein] + NADP+ <=> 3-Oxohexadecanoyl-[acp] + NADPH + H+ (R04543, EC 1.1.1.100, 2.3.1.-). Catalysed by 3-oxoacyl-[acyl-carrier protein] reductase: NS506_01056, NS506_01278, NS506_03295, NS506_03674, NS506_04039, NS506_04393, NS506_05455, NS506_05763, NS506_06456, NS506_07070; fatty acid synthase, bacteria type: NS506_02387.
(27) (3R)-3-Hydroxypalmitoyl-[acyl-carrier protein] => trans-Hexadec-2-enoyl-[acp]. (3R)-3-Hydroxypalmitoyl-[acyl-carrier protein] <=> trans-Hexadec-2-enoyl-[acp] + H2O (R04544, EC 4.2.1.59, 2.3.1.-). Catalysed by 3-hydroxyacyl-[acyl-carrier-protein] dehydratase: fabZ, NS506_03673; fatty acid synthase, bacteria type: NS506_02387.
(28) trans-Hexadec-2-enoyl-[acp] => Hexadecanoyl-[acp]. Hexadecanoyl-[acp] + NAD+ <=> trans-Hexadec-2-enoyl-[acp] + NADH + H+ (R04969, EC 2.3.1.-). Catalysed by fatty acid synthase, bacteria type: NS506_02387.

beta-Oxidation (module M00087, complete in this genome)
(1) Palmitoyl-CoA => trans-Hexadec-2-enoyl-CoA. Palmitoyl-CoA + FAD <=> trans-Hexadec-2-enoyl-CoA + FADH2 (R01279, EC 1.3.3.6, 1.3.8.7, 1.3.8.8). Catalysed by acyl-CoA oxidase: NS506_05360; acyl-CoA dehydrogenase: NS506_01180, NS506_01199, NS506_01209, NS506_02531, NS506_03846, NS506_04634, NS506_04828, NS506_05264, NS506_05310; long-chain-acyl-CoA dehydrogenase: NS506_03296, NS506_06072.
(2) trans-Hexadec-2-enoyl-CoA <=> (S)-3-Hydroxyhexadecanoyl-CoA. (S)-3-Hydroxyhexadecanoyl-CoA <=> trans-Hexadec-2-enoyl-CoA + H2O (R04738, EC 4.2.1.17). Catalysed by enoyl-CoA hydratase: NS506_01422, NS506_05844, NS506_06680, NS506_07230; 3-hydroxyacyl-CoA dehydrogenase / enoyl-CoA hydratase / 3-hydroxybutyryl-CoA epimerase: fadJ (NS506_00919).
(3) (S)-3-Hydroxyhexadecanoyl-CoA <=> 3-Oxopalmitoyl-CoA. (S)-3-Hydroxyhexadecanoyl-CoA + NAD+ <=> 3-Oxopalmitoyl-CoA + NADH + H+ (R04737, EC 1.1.1.35). Catalysed by 3-hydroxyacyl-CoA dehydrogenase / enoyl-CoA hydratase / 3-hydroxybutyryl-CoA epimerase: fadJ.
(4) 3-Oxopalmitoyl-CoA <=> Tetradecanoyl-CoA + Acetyl-CoA. Tetradecanoyl-CoA + Acetyl-CoA <=> CoA + 3-Oxopalmitoyl-CoA (R03991, EC 2.3.1.16). Catalysed by acetyl-CoA acyltransferase: fadA (NS506_00464), NS506_02090, NS506_04572, NS506_05411, NS506_07383.
(5) Tetradecanoyl-CoA => trans-Tetradec-2-enoyl-CoA. Tetradecanoyl-CoA + FAD <=> trans-Tetradec-2-enoyl-CoA + FADH2 (R03990, EC 1.3.3.6, 1.3.8.7, 1.3.8.8). Catalysed by acyl-CoA oxidase: NS506_05360; acyl-CoA dehydrogenase: NS506_01180, NS506_01199, NS506_01209, NS506_02531, NS506_03846, NS506_04634, NS506_04828, NS506_05264, NS506_05310; long-chain-acyl-CoA dehydrogenase: NS506_03296, NS506_06072.
(6) trans-Tetradec-2-enoyl-CoA <=> (S)-3-Hydroxytetradecanoyl-CoA. (S)-3-Hydroxytetradecanoyl-CoA <=> trans-Tetradec-2-enoyl-CoA + H2O (R04740, EC 4.2.1.17). Catalysed by enoyl-CoA hydratase: NS506_01422, NS506_05844, NS506_06680, NS506_07230; 3-hydroxyacyl-CoA dehydrogenase / enoyl-CoA hydratase / 3-hydroxybutyryl-CoA epimerase: fadJ.
(7) (S)-3-Hydroxytetradecanoyl-CoA <=> 3-Oxotetradecanoyl-CoA. (S)-3-Hydroxytetradecanoyl-CoA + NAD+ <=> 3-Oxotetradecanoyl-CoA + NADH (R04739, EC 1.1.1.35). Catalysed by 3-hydroxyacyl-CoA dehydrogenase / enoyl-CoA hydratase / 3-hydroxybutyryl-CoA epimerase: fadJ.
(8) 3-Oxotetradecanoyl-CoA <=> Lauroyl-CoA + Acetyl-CoA. Lauroyl-CoA + Acetyl-CoA <=> CoA + 3-Oxotetradecanoyl-CoA (R03858, EC 2.3.1.16). Catalysed by acetyl-CoA acyltransferase: fadA, NS506_02090, NS506_04572, NS506_05411, NS506_07383.
(9) Lauroyl-CoA => 2-trans-Dodecenoyl-CoA. Lauroyl-CoA + FAD <=> 2-trans-Dodecenoyl-CoA + FADH2 (R03857, EC 1.3.3.6, 1.3.8.7, 1.3.8.8). Catalysed by acyl-CoA oxidase: NS506_05360; acyl-CoA dehydrogenase: NS506_01180, NS506_01199, NS506_01209, NS506_02531, NS506_03846, NS506_04634, NS506_04828, NS506_05264, NS506_05310; long-chain-acyl-CoA dehydrogenase: NS506_03296, NS506_06072.
(10) 2-trans-Dodecenoyl-CoA <=> (S)-3-Hydroxydodecanoyl-CoA. (S)-3-Hydroxydodecanoyl-CoA <=> 2-trans-Dodecenoyl-CoA + H2O (R04170, EC 4.2.1.17). Catalysed by enoyl-CoA hydratase: NS506_01422, NS506_05844, NS506_06680, NS506_07230; 3-hydroxyacyl-CoA dehydrogenase / enoyl-CoA hydratase / 3-hydroxybutyryl-CoA epimerase: fadJ.
(11) (S)-3-Hydroxydodecanoyl-CoA <=> 3-Oxododecanoyl-CoA. (S)-3-Hydroxydodecanoyl-CoA + NAD+ <=> 3-Oxododecanoyl-CoA + NADH + H+ (R04741, EC 1.1.1.35). Catalysed by 3-hydroxyacyl-CoA dehydrogenase / enoyl-CoA hydratase / 3-hydroxybutyryl-CoA epimerase: fadJ.
(12) 3-Oxododecanoyl-CoA <=> Decanoyl-CoA + Acetyl-CoA. Decanoyl-CoA + Acetyl-CoA <=> CoA + 3-Oxododecanoyl-CoA (R04742, EC 2.3.1.16). Catalysed by acetyl-CoA acyltransferase: fadA, NS506_02090, NS506_04572, NS506_05411, NS506_07383.
(13) Decanoyl-CoA => trans-Dec-2-enoyl-CoA. Decanoyl-CoA + FAD <=> trans-Dec-2-enoyl-CoA + FADH2 (R04754, EC 1.3.3.6, 1.3.8.7, 1.3.8.8). Catalysed by acyl-CoA oxidase: NS506_05360; acyl-CoA dehydrogenase: NS506_01180, NS506_01199, NS506_01209, NS506_02531, NS506_03846, NS506_04634, NS506_04828, NS506_05264, NS506_05310; long-chain-acyl-CoA dehydrogenase: NS506_03296, NS506_06072.
(14) trans-Dec-2-enoyl-CoA <=> (S)-Hydroxydecanoyl-CoA. (S)-Hydroxydecanoyl-CoA <=> trans-Dec-2-enoyl-CoA + H2O (R04744, EC 4.2.1.17). Catalysed by enoyl-CoA hydratase: NS506_01422, NS506_05844, NS506_06680, NS506_07230; 3-hydroxyacyl-CoA dehydrogenase / enoyl-CoA hydratase / 3-hydroxybutyryl-CoA epimerase: fadJ.
(15) (S)-Hydroxydecanoyl-CoA <=> 3-Oxodecanoyl-CoA. Reaction R04743. No gene is listed for this step.
(16) 3-Oxodecanoyl-CoA <=> Octanoyl-CoA + Acetyl-CoA. Octanoyl-CoA + Acetyl-CoA <=> CoA + 3-Oxodecanoyl-CoA (R03778, EC 2.3.1.16). Catalysed by acetyl-CoA acyltransferase: fadA, NS506_02090, NS506_04572, NS506_05411, NS506_07383.
(17) Octanoyl-CoA => trans-Oct-2-enoyl-CoA. Octanoyl-CoA + FAD <=> trans-Oct-2-enoyl-CoA + FADH2 (R03777, EC 1.3.3.6, 1.3.8.7, 1.3.8.8). Catalysed by acyl-CoA oxidase: NS506_05360; acyl-CoA dehydrogenase: NS506_01180, NS506_01199, NS506_01209, NS506_02531, NS506_03846, NS506_04634, NS506_04828, NS506_05264, NS506_05310; long-chain-acyl-CoA dehydrogenase: NS506_03296, NS506_06072.
(18) trans-Oct-2-enoyl-CoA <=> (S)-3-Hydroxyoctanoyl-CoA. (S)-3-Hydroxyoctanoyl-CoA <=> trans-Oct-2-enoyl-CoA + H2O (R04746, EC 4.2.1.17). Catalysed by enoyl-CoA hydratase: NS506_01422, NS506_05844, NS506_06680, NS506_07230; 3-hydroxyacyl-CoA dehydrogenase / enoyl-CoA hydratase / 3-hydroxybutyryl-CoA epimerase: fadJ.
(19) (S)-3-Hydroxyoctanoyl-CoA <=> 3-Oxooctanoyl-CoA. (S)-3-Hydroxyoctanoyl-CoA + NAD+ <=> 3-Oxooctanoyl-CoA + NADH + H+ (R04745, EC 1.1.1.35). Catalysed by 3-hydroxyacyl-CoA dehydrogenase / enoyl-CoA hydratase / 3-hydroxybutyryl-CoA epimerase: fadJ.
(20) 3-Oxooctanoyl-CoA <=> Hexanoyl-CoA + Acetyl-CoA. Hexanoyl-CoA + Acetyl-CoA <=> CoA + 3-Oxooctanoyl-CoA (R04747, EC 2.3.1.16). Catalysed by acetyl-CoA acyltransferase: fadA, NS506_02090, NS506_04572, NS506_05411, NS506_07383.
(21) Hexanoyl-CoA => trans-Hex-2-enoyl-CoA. Hexanoyl-CoA + FAD <=> trans-Hex-2-enoyl-CoA + FADH2 (R04751, EC 1.3.3.6, 1.3.8.7, 1.3.8.8). Catalysed by acyl-CoA oxidase: NS506_05360; acyl-CoA dehydrogenase: NS506_01180, NS506_01199, NS506_01209, NS506_02531, NS506_03846, NS506_04634, NS506_04828, NS506_05264, NS506_05310; long-chain-acyl-CoA dehydrogenase: NS506_03296, NS506_06072.
(22) trans-Hex-2-enoyl-CoA <=> (S)-Hydroxyhexanoyl-CoA. (S)-Hydroxyhexanoyl-CoA <=> trans-Hex-2-enoyl-CoA + H2O (R04749, EC 4.2.1.17). Catalysed by enoyl-CoA hydratase: NS506_01422, NS506_05844, NS506_06680, NS506_07230; 3-hydroxyacyl-CoA dehydrogenase / enoyl-CoA hydratase / 3-hydroxybutyryl-CoA epimerase: fadJ.
(23) (S)-Hydroxyhexanoyl-CoA <=> 3-Oxohexanoyl-CoA. (S)-Hydroxyhexanoyl-CoA + NAD+ <=> 3-Oxohexanoyl-CoA + NADH + H+ (R04748, EC 1.1.1.35). Catalysed by 3-hydroxyacyl-CoA dehydrogenase / enoyl-CoA hydratase / 3-hydroxybutyryl-CoA epimerase: fadJ.
(24) 3-Oxohexanoyl-CoA <=> Butanoyl-CoA + Acetyl-CoA. Acetyl-CoA + Butanoyl-CoA <=> CoA + 3-Oxohexanoyl-CoA (R01177, EC 2.3.1.16, 2.3.1.9). Catalysed by acetyl-CoA C-acetyltransferase: NS506_00918, NS506_01055, NS506_01281, paaJ (NS506_01299), NS506_01302, NS506_01756, NS506_04035, NS506_04048, NS506_04050, NS506_05491, NS506_05493, NS506_07177; acetyl-CoA acyltransferase: fadA, NS506_02090, NS506_04572, NS506_05411, NS506_07383.
(25) Butanoyl-CoA <=> Crotonoyl-CoA. Butanoyl-CoA + FAD <=> FADH2 + Crotonoyl-CoA (R01175, EC 1.3.3.6, 1.3.8.7). Catalysed by acyl-CoA oxidase: NS506_05360; acyl-CoA dehydrogenase: NS506_01180, NS506_01199, NS506_01209, NS506_02531, NS506_03846, NS506_04634, NS506_04828, NS506_05264, NS506_05310.
(26) Crotonoyl-CoA <=> (S)-3-Hydroxybutanoyl-CoA. (S)-3-Hydroxybutanoyl-CoA <=> Crotonoyl-CoA + H2O (R03026, EC 4.2.1.17). Catalysed by enoyl-CoA hydratase: NS506_01422, NS506_05844, NS506_06680, NS506_07230; 3-hydroxyacyl-CoA dehydrogenase / enoyl-CoA hydratase / 3-hydroxybutyryl-CoA epimerase: fadJ.
(27) (S)-3-Hydroxybutanoyl-CoA <=> Acetoacetyl-CoA. (S)-3-Hydroxybutanoyl-CoA + NAD+ <=> Acetoacetyl-CoA + NADH + H+ (R01975, EC 1.1.1.35). Catalysed by 3-hydroxyacyl-CoA dehydrogenase / enoyl-CoA hydratase / 3-hydroxybutyryl-CoA epimerase: fadJ.
(28) Acetoacetyl-CoA <=> Acetyl-CoA. 2 Acetyl-CoA <=> CoA + Acetoacetyl-CoA (R00238, EC 2.3.1.16, 2.3.1.9). Catalysed by acetyl-CoA C-acetyltransferase: NS506_00918, NS506_01055, NS506_01281, paaJ, NS506_01302, NS506_01756, NS506_04035, NS506_04048, NS506_04050, NS506_05491, NS506_05493, NS506_07177; acetyl-CoA acyltransferase: fadA, NS506_02090, NS506_04572, NS506_05411, NS506_07383.

Fatty acid biosynthesis, initiation (module M00082, complete in this genome)
(1) Acetyl-CoA => Malonyl-CoA. ATP + Acetyl-CoA + HCO3- <=> ADP + Orthophosphate + Malonyl-CoA (R00742, EC 6.4.1.2). Catalysed by acetyl-CoA carboxylase biotin carboxyl carrier protein: NS506_02122; acetyl-CoA/propionyl-CoA/long-chain acyl-CoA carboxylase, biotin carboxylase, biotin carboxyl carrier protein: NS506_07298; acetyl-CoA/propionyl-CoA carboxylase carboxyl transferase subunit: NS506_02998.
(2) Malonyl-CoA => Malonyl-[acyl-carrier protein]. Malonyl-CoA + Acyl-carrier protein <=> CoA + Malonyl-[acyl-carrier protein] (R01626, EC 2.3.1.39, 2.3.1.-). Catalysed by [acyl-carrier-protein] S-malonyltransferase: fabD (NS506_03001); fatty acid synthase, bacteria type: NS506_02387.
(3) From the substrate of step 1: Acetyl-CoA => Acetyl-[acyl-carrier protein]. Acetyl-CoA + Acyl-carrier protein <=> CoA + Acetyl-[acyl-carrier protein] (R01624, EC 2.3.1.-). Catalysed by fatty acid synthase, bacteria type: NS506_02387.
(4) Acetyl-[acyl-carrier protein] + Malonyl-[acyl-carrier protein] => Acetoacetyl-[acp]. Reaction R04355 (fabF, NS506_03669, NS506_03670, NS506_03672, NS506_02387), as in step 1 of module M00083.
* Alternative to steps 3-4: Acetyl-CoA + Malonyl-[acyl-carrier protein] => Acetoacetyl-[acp]. Acetyl-CoA + Malonyl-[acyl-carrier protein] <=> Acetoacetyl-[acp] + CoA + CO2 (R10707, EC 2.3.1.180). Catalysed by 3-oxoacyl-[acyl-carrier-protein] synthase III: fabH (NS506_00167), NS506_00997, NS506_01612, NS506_03668, NS506_05573, NS506_05944.

Further reactions
* (6Z,9Z,12Z,15Z,18Z,21Z)-Tetracosahexaenoyl-CoA => (2E,6Z,9Z,12Z,15Z,18Z,21Z)-Tetracosaheptaenoyl-CoA. (6Z,9Z,12Z,15Z,18Z,21Z)-Tetracosahexaenoyl-CoA + Oxygen <=> (2E,6Z,9Z,12Z,15Z,18Z,21Z)-Tetracosaheptaenoyl-CoA + Hydrogen peroxide (R07934, EC 1.3.3.6). Catalysed by acyl-CoA oxidase: NS506_05360.
* (6Z,9Z,12Z,15Z,18Z)-Tetracosapentaenoyl-CoA => (2E,6Z,9Z,12Z,15Z,18Z)-Tetracosahexaenoyl-CoA. (6Z,9Z,12Z,15Z,18Z)-Tetracosapentaenoyl-CoA + Oxygen <=> (2E,6Z,9Z,12Z,15Z,18Z)-Tetracosahexaenoyl-CoA + Hydrogen peroxide (R07950, EC 1.3.3.6). Catalysed by acyl-CoA oxidase: NS506_05360.
* Hexadecanoic acid => Palmitoyl-CoA. ATP + Hexadecanoic acid + CoA <=> AMP + Palmitoyl-CoA + Diphosphate (R01280, EC 6.2.1.3). Catalysed by long-chain-fatty-acid---CoA ligase: NS506_01996, NS506_02015, NS506_03297, NS506_05325.
* Hexadecanoyl-[acp] => 3-Oxostearoyl-[acp]. Hexadecanoyl-[acp] + Malonyl-[acyl-carrier protein] <=> 3-Oxostearoyl-[acp] + Acyl-carrier protein + CO2 (R07762, EC 2.3.1.179, 2.3.1.-). Catalysed by 3-oxoacyl-[acyl-carrier-protein] synthase II: fabF, NS506_03669, NS506_03670, NS506_03672; fatty acid synthase, bacteria type: NS506_02387.
* 3-Oxostearoyl-[acp] => (3R)-3-Hydroxyoctadecanoyl-[acyl-carrier protein]. 3-Oxostearoyl-[acp] + NADPH + H+ <=> (3R)-3-Hydroxyoctadecanoyl-[acyl-carrier protein] + NADP+ (R07763, EC 1.1.1.100, 2.3.1.-). Catalysed by 3-oxoacyl-[acyl-carrier protein] reductase: NS506_01056, NS506_01278, NS506_03295, NS506_03674, NS506_04039, NS506_04393, NS506_05455, NS506_05763, NS506_06456, NS506_07070; fatty acid synthase, bacteria type: NS506_02387.
* (3R)-3-Hydroxyoctadecanoyl-[acyl-carrier protein] => (2E)-Octadecenoyl-[acp]. (3R)-3-Hydroxyoctadecanoyl-[acyl-carrier protein] <=> (2E)-Octadecenoyl-[acp] + H2O (R07764, EC 2.3.1.-). Catalysed by 3-hydroxyacyl-[acyl-carrier-protein] dehydratase: fabZ, NS506_03673; fatty acid synthase, bacteria type: NS506_02387.
* (2E)-Octadecenoyl-[acp] => Octadecanoyl-[acyl-carrier protein]. (2E)-Octadecenoyl-[acp] + NADH + H+ <=> Octadecanoyl-[acyl-carrier protein] + NAD+ (R07765, EC 2.3.1.-). Catalysed by fatty acid synthase, bacteria type: NS506_02387.
* Links Octadecanoyl-[acyl-carrier protein] and Oleoyl-[acyl-carrier protein]. Octadecanoyl-[acyl-carrier protein] + 2 Reduced ferredoxin + Oxygen + 2 H+ <=> Oleoyl-[acyl-carrier protein] + 2 Oxidized ferredoxin + 2 H2O (R03370, EC 1.14.19.2). Catalysed by acyl-[acyl-carrier protein] desaturase: NS506_01407, NS506_01833, NS506_02358, NS506_03734, NS506_04352, NS506_05299, NS506_06025, NS506_07105, NS506_07292.
* Hexadecanoyl-[acp] => Palmitoyl-CoA. Hexadecanoyl-[acp] + CoA <=> Palmitoyl-CoA + Acyl-carrier protein (R10700, EC 2.3.1.-). Catalysed by fatty acid synthase, bacteria type: NS506_02387.
* Links Stearoyl-CoA and Oleoyl-CoA. Stearoyl-CoA + NADPH + H+ + Oxygen <=> Oleoyl-CoA + NADP+ + 2 H2O (R12048, EC 1.14.19.-). Catalysed by NADPH-dependent stearoyl-CoA 9-desaturase: NS506_02095, NS506_02096, NS506_07001; stearoyl-CoA 9-desaturase NADPH oxidoreductase: NS506_02097, NS506_07002.

Modules complete in this genome
* beta-Oxidation, acyl-CoA synthesis (M00086)
* Fatty acid biosynthesis, initiation (M00082)
* Fatty acid biosynthesis, elongation (M00083)
* beta-Oxidation (M00087)
